One subsystem of Path2Models BMID000000140225, a genome-scale metabolic model of Xanthomonas axonopodis pv. citrumelo F1: 24 reactions and 25 genes.
The model assigns no subsystems; reactions are grouped by the KEGG pathway of their KEGG reaction, so a group may be only a fragment of its pathway. Arrows are two-way because the pipeline did not curate directions.

1. 10-Formyltetrahydrofolate:L-methionyl-tRNA N-formyltransferase, EC 2.1.2.9
   (6S)-5,6,7,8-tetrahydrofolate + N-formylmethionyl-tRNA(fMet) <=> 10-formyltetrahydrofolate(2-) + Met-tRNA(Met)  (intracellular)
   Genes: XACM_3700

2. L-Methionine:tRNAMet ligase (AMP-forming), EC 6.1.1.10
   H(+) + diphosphate(3-) + AMP + Met-tRNA(Met) <=> ATP + L-methionine zwitterion + tRNA(Met)  (intracellular)
   Genes: XACM_1370

3. L-Cysteine:tRNA(Cys) ligase (AMP-forming), EC 6.1.1.16
   H(+) + ATP + L-cysteine zwitterion + tRNA(Cys) <=> diphosphate(3-) + AMP + L-cysteinyl-tRNA(Cys)  (intracellular)
   Genes: XACM_2363

4. L-glutamate:tRNA(Glu) ligase (AMP-forming), EC 6.1.1.17, 6.1.1.24
   ATP + L-glutamate + tRNA(Glu) <=> diphosphate(3-) + AMP + L-glutamyl-tRNA(Glu)  (intracellular)
   Genes: XACM_2793

5. Glu-tRNA(Gln):L-glutamine amido-ligase(ADP-forming), EC 6.3.5.7
   H2O + ATP + L-glutamine zwitterion + L-glutamyl-tRNA(Glu) <=> 2 H(+) + ADP + L-glutamate + Gln-tRNA(Gln) + phosphate  (intracellular)
   Genes: XACM_0291

6. L-Glutamine:tRNA(Gln) ligase (AMP-forming), EC 6.1.1.18
   H(+) + diphosphate(3-) + AMP + Gln-tRNA(Gln) <=> ATP + L-glutamine zwitterion + tRNA(Gln)  (intracellular)
   Genes: XACM_0875

7. Asp-tRNA(Asn):L-glutamine amido-ligase (ADP-forming), EC 6.3.5.6
   H2O + ATP + L-glutamine zwitterion + L-aspartyl-tRNA(Asn) <=> 2 H(+) + ADP + L-glutamate + Asn-tRNA(Asn) + phosphate  (intracellular)
   Genes: XACM_0291

8. L-Asparagine:tRNA(Asn) ligase (AMP-forming), EC 6.1.1.22
   H(+) + diphosphate(3-) + AMP + Asn-tRNA(Asn) <=> L-asparagine zwitterion + ATP + tRNA(Asn)  (intracellular)
   Genes: XACM_1590

9. L-Isoleucine:tRNA(Ile) ligase (AMP-forming), EC 6.1.1.5
   H(+) + diphosphate(3-) + AMP + L-isoleucyl-tRNA(Ile) <=> L-isoleucine zwitterion + ATP + tRNA(Ile)  (intracellular)
   Genes: XACM_1230

10. L-Histidine:tRNA(His) ligase (AMP-forming), EC 6.1.1.21
   H(+) + diphosphate(3-) + AMP + L-histidyl-tRNA(His) <=> L-histidine zwitterion + ATP + tRNA(His)  (intracellular)
   Genes: XACM_1852

11. L-Phenylalanine:tRNA(Ala) ligase (AMP-forming), EC 6.1.1.20
   H(+) + diphosphate(3-) + AMP + L-phenylalanyl-tRNA(Phe) <=> ATP + tRNA(Phe) + L-phenylalanine  (intracellular)
   Genes: XACM_2571 or XACM_2572

12. L-Arginine:tRNA(Arg) ligase (AMP-forming), EC 6.1.1.19
   2 H(+) + diphosphate(3-) + AMP + Arg-tRNA(Arg) <=> ATP + L-argininium(1+) + tRNA(Arg)  (intracellular)
   Genes: XACM_3810

13. glycine:tRNA(Gly) ligase (AMP-forming), EC 6.1.1.14
   H(+) + diphosphate(3-) + AMP + glycyl-tRNA(Gly) <=> glycine + ATP + tRNA(Gly)  (intracellular)
   Genes: XACM_4082 or XACM_4083

14. L-Aspartate:tRNA(Asp) ligase (AMP-forming), EC 6.1.1.12, 6.1.1.23
   ATP + L-aspartate(1-) + tRNA(Asp) <=> diphosphate(3-) + AMP + L-aspartyl-tRNA(Asn)  (intracellular)
   Genes: XACM_3074

15. L-Serine:tRNA(Ser) ligase (AMP-forming), EC 6.1.1.11
   H(+) + diphosphate(3-) + AMP + L-seryl-tRNA(Ser) <=> ATP + L-serine + tRNA(Ser)  (intracellular)
   Genes: XACM_1623

16. L-serine:tRNASec ligase (AMP-forming), EC 6.1.1.11
   H(+) + ATP + L-serine + tRNA(Sec) <=> diphosphate(3-) + AMP + L-seryl-tRNA(Sec)  (intracellular)
   Genes: XACM_1623

17. L-Valine:tRNAVal ligase (AMP-forming), EC 6.1.1.9
   H(+) + diphosphate(3-) + AMP + L-valyl-tRNA(Val) <=> L-valine zwitterion + ATP + tRNA(Val)  (intracellular)
   Genes: XACM_3453

18. L-Alanine:tRNA(Ala) ligase (AMP-forming), EC 6.1.1.7
   H(+) + diphosphate(3-) + AMP + Ala-tRNA(Ala) <=> ATP + L-alanine zwitterion + tRNA(Ala)  (intracellular)
   Genes: XACM_1764

19. L-Lysine:tRNALys ligase (AMP-forming), EC 6.1.1.6
   H(+) + ATP + L-lysinium(1+) + MNXM95609 <=> diphosphate(3-) + AMP + L-lysyl-tRNA(Lys)  (intracellular)
   Genes: XACM_1600 or XACM_1897

20. L-Leucine:tRNA(Leu) ligase (AMP-forming), EC 6.1.1.4
   H(+) + diphosphate(3-) + AMP + Leu-tRNA(Leu) <=> L-leucine zwitterion + ATP + tRNA(Leu)  (intracellular)
   Genes: XACM_2722

21. L-Threonine:tRNA(Thr) ligase (AMP-forming), EC 6.1.1.3
   H(+) + diphosphate(3-) + AMP + L-threonyl-tRNA(Thr) <=> L-threonine zwitterion + ATP + tRNA(Thr)  (intracellular)
   Genes: XACM_2576

22. L-Tryptophan -tRNA(Trp) ligase (AMP-forming), EC 6.1.1.2
   H(+) + diphosphate(3-) + AMP + L-tryptophyl-tRNA(Trp) <=> ATP + tRNA(Trp) + L-tryptophan zwitterion  (intracellular)
   Genes: XACM_3874

23. L-Tyrosine:tRNA(Tyr) ligase (AMP-forming), EC 6.1.1.1
   H(+) + diphosphate(3-) + AMP + L-tyrosyl-tRNA(Tyr) <=> ATP + L-tyrosine zwitterion + tRNA(Tyr)  (intracellular)
   Genes: XACM_3791

24. L-proline:tRNA(Pro) ligase (AMP-forming), EC 6.1.1.15
   H(+) + diphosphate(3-) + AMP + L-prolyl-tRNA(Pro) <=> L-proline + ATP + tRNA(Pro)  (intracellular)
   Genes: XACM_3462

Subsystem: Aminoacyl-tRNA biosynthesis